Path2Models BMID000000140784: Penicillin and cephalosporin biosynthesis
Organism: Bacillus clausii (strain KSM-K16)
2 reactions and 4 genes.
The model assigns no subsystems; reactions are grouped by the KEGG pathway of their KEGG reaction, so a group may be only a fragment of its pathway. Arrows are two-way because the pipeline did not curate directions.

reaction | equation | compartment | EC | gene rule | PMID
MNXR60099_i: Penicillin hydrolase | H2O + penicillin <=> penicilloic acid | intracellular | 3.5.2.6 | ABC0264 or ABC3481 | -
MNXR6503_i: Cephalosporin-C acetylhdrolase | H(+) + deacetylcephalosporin C(1-) + acetate <=> cephalosporin C(1-) + H2O | intracellular | 3.1.1.41 | ABC1769 or MetaCyc_GHMP_1837_MONOMER | -

Genes: ABC0264, ABC3481, ABC1769, MetaCyc_GHMP_1837_MONOMER